AGORA2 Salmonella enterica subsp enterica serovar Typhimurium str STm6: Pyrimidine catabolism
Organism: Salmonella enterica subsp enterica serovar Typhimurium str STm6
16 reactions and 20 genes.

1. ATP:2-deoxy-5-hydroxymethylcytidine-5-diphosphate phosphotransferase (2DOHMC5DPT)
   2-Deoxy-5-hydroxymethylcytidine-5-diphosphate + ATP <=> 2-Deoxy-5-hydroxymethylcytidine-5-triphosphate + ADP  (cytosol)
   Genes: WP_000963846.1

2. Cytosine Deaminase (CSND), EC 3.5.4.1
   cytosine + H2O + H+ => Ammonium + uracil  (cytosol)
   Genes: WP_001180690.1 or B575_RS34755

3. Pyrimidine-Nucleoside Phosphorylase (Uracil) (PYNP2r), EC 2.4.2.2, 2.4.2.3
   phosphate + Uridine <=> alpha-D-Ribose 1-phosphate + uracil  (cytosol)
   Genes: WP_000045169.1 or B575_RS34005

4. dCTP aminohydrolase (dUMP-forming) (DCTPAH)
   dCTP + 2 H2O => dUMP + Ammonium + Diphosphate  (cytosol)
   Genes: B575_RS44490 or WP_000553526.1

5. 5-Nucleotidase (dUMP) (NTD1), EC 3.1.3.5, 3.1.3.89
   dUMP + H2O => Deoxyuridine + phosphate  (cytosol)
   Genes: (B575_RS49680 or B575_RS32470 or B575_RS43020) or B575_RS38970

6. Dihydropyrimidinase (5, 6-Dihydrouracil) (DHPM1), EC 3.5.2.2
   5,6-dihydrouracil + H2O => N-carbamoyl-beta-alaninate + H+  (cytosol)
   Genes: B575_RS33450

7. Dihydropyrimidinase (Dihydrothymine) (DHPM2), EC 3.5.2.2
   5,6-dihydrothymine + H2O => 3-Ureidoisobutyrate + H+  (cytosol)
   Genes: B575_RS33450

8. DUTP Diphosphatase (DUTPDP), EC 3.6.1.-, 3.6.1.23, 3.6.1.9
   dUTP + H2O => dUMP + H+ + Diphosphate  (cytosol)
   Genes: (B575_RS29270 or WP_000976078.1) or (WP_001281933.1 or B575_RS46825 or WP_001738110.1)

9. 5-Methylcytosine aminohydrolase (MCSNAH1r), EC 3.5.4.1
   5-Methylcytosine + H2O + H+ => Ammonium + Thymine  (cytosol)
   Genes: WP_001180690.1 or B575_RS34755

10. Thymidine Phosphorylase (TMDPP), EC 2.4.2.2, 2.4.2.4
   phosphate + Thymidine <=> 2-Deoxy-D-ribose 1-phosphate + Thymine  (cytosol)
   Genes: WP_000477838.1 or B575_RS42700

11. 5-Nucleotidase (UMP) (NTD2), EC 3.1.3.5
   H2O + UMP => phosphate + Uridine  (cytosol)
   Genes: B575_RS32470 or B575_RS49680 or B575_RS43020

12. 5-Nucleotidase (dCMP) (NTD3), EC 3.1.3.5, 3.1.3.89
   dCMP + H2O => Deoxycytidine + phosphate  (cytosol)
   Genes: B575_RS49680 or B575_RS32470 or B575_RS43020

13. Deoxycytidine Deaminase (DCYTD), EC 3.5.4.5
   Deoxycytidine + H2O + H+ => Deoxyuridine + Ammonium  (cytosol)
   Genes: (WP_000553526.1 or B575_RS44490) or B575_RS49915

14. 5-Nucleotidase (CMP) (NTD4), EC 3.1.3.5, 3.1.3.91
   CMP + H2O => Cytidine + phosphate  (cytosol)
   Genes: B575_RS43020 or B575_RS32470 or B575_RS49680

15. Cytidine Deaminase (CYTD), EC 3.5.4.5
   Cytidine + H2O + H+ => Ammonium + Uridine  (cytosol)
   Genes: (B575_RS44490 or WP_000553526.1) or B575_RS49915

16. 5-Nucleotidase (dTMP) (NTD5), EC 3.1.3.35, 3.1.3.5, 3.1.3.89
   dTMP + H2O => phosphate + Thymidine  (cytosol)
   Genes: B575_RS43020 or B575_RS32470 or B575_RS49680